One subsystem of P3_F11 (Mvgnu/glyclact), a genome-scale metabolic model of an organism or community that the file does not name: 10 reactions and 16 genes.
The model file names no subsystems; reactions are grouped by the subsystem or pathway that their identifiers have in BiGG, VMH, KEGG or MetaCyc, so a group may be only a fragment of its pathway.

1. Adenylyl-sulfate kinase, EC 2.7.1.25
   Adenosine 5'-phosphosulfate + ATP => ADP + H+ + 3'-Phosphoadenylyl sulfate  (cytosol)
   Genes: GDKLPKPP_00252
   Rhea 24152, 24153; KEGG R00509; MetaNetX MNXR95159

2. Phosphoadenylyl-sulfate reductase (thioredoxin), EC 1.8.4.8
   3'-Phosphoadenylyl sulfate + Reduced thioredoxin => 2 H+ + Adenosine 3',5'-bisphosphate + Sulfite + Oxidized thioredoxin  (cytosol)
   Genes: GDKLPKPP_00255 or GDKLPKPP_00446 or GDKLPKPP_02763 or GDKLPKPP_03581
   KEGG R02021; MetaNetX MNXR102376

3. Alanyl aminopeptidase (cys-gly), EC 3.4.11.1, 3.4.11.2, 3.4.11.23, 3.4.13.-, 3.4.13.18
   Cys Gly + H2O => L-Cysteine + Glycine  (cytosol)
   Genes: GDKLPKPP_01487 or GDKLPKPP_01534 or GDKLPKPP_01699 or GDKLPKPP_03764
   Rhea 28783, 28784; KEGG R00899; MetaNetX MNXR95828

4. Cysteine Desulfhydrase, EC 4.4.1.1, 4.4.1.28, 4.4.1.8
   L-Cysteine + H2O => Hydrogen sulfide + Ammonium + Pyruvate  (cytosol)
   Genes: GDKLPKPP_01646
   Rhea 24931, 24932; KEGG R00782; MetaNetX MNXR96994

5. Cysteine synthase, EC 2.5.1.47, 2.5.1.65
   O-Acetyl-L-serine + Hydrogen sulfide => Acetate + L-Cysteine + H+  (cytosol)
   Genes: GDKLPKPP_00890 or GDKLPKPP_00998
   Rhea 14829, 14830; KEGG R00897; MetaNetX MNXR97007

6. Cysteine synthase, EC 2.5.1.47, 2.5.1.65
   O-Acetyl-L-serine + Hydrogen sulfide => Acetate + L-Cysteine + H+  (cytosol)
   Genes: GDKLPKPP_03800
   Rhea 14829, 14830; KEGG R00897; MetaNetX MNXR97007

7. Serine O-acetyltransferase, EC 2.3.1.30
   Acetyl-CoA + L-Serine <=> O-Acetyl-L-serine + Coenzyme A  (cytosol)
   Genes: GDKLPKPP_00713 or GDKLPKPP_03719
   Rhea 24560, 24561; KEGG R00586; MetaNetX MNXR104275

8. Cysteine synthase  Thiosulfate, EC 2.5.1.47, 2.5.1.49, 4.2.99.8
   O-Acetyl-L-serine + Reduced thioredoxin + Thiosulfate => Acetate + L-Cysteine + H+ + Sulfite + Oxidized thioredoxin  (cytosol)
   Genes: GDKLPKPP_03800
   KEGG R04859; MetaNetX MNXR95636

9. O-acetyl-L-serine sulfhydrylase, EC 2.5.1.47
   O-Acetyl-L-serine + Thiosulfate => Acetate + S-Sulfo-L-cysteine  (cytosol)
   Genes: GDKLPKPP_00610 or GDKLPKPP_03800
   Rhea 30891, 30892; KEGG R03132; MetaNetX MNXR95415

10. S-sulfo-L-cysteine sulfite lyase
   2 Reduced glutathione + S-Sulfo-L-cysteine => L-Cysteine + Oxidized glutathione + H+ + Sulfite  (cytosol)
   MetaNetX MNXR104299

Genes: GDKLPKPP_00252, GDKLPKPP_03800, GDKLPKPP_01487, GDKLPKPP_01534, GDKLPKPP_01699, GDKLPKPP_03764, GDKLPKPP_01646, GDKLPKPP_00890, GDKLPKPP_00998, GDKLPKPP_00255, GDKLPKPP_00446, GDKLPKPP_02763, GDKLPKPP_03581, GDKLPKPP_00713, GDKLPKPP_03719, GDKLPKPP_00610

Subsystem: Cysteine Metabolism